One subsystem of L_lactis_310 (DriesClose/Validation-PaRMMoSaHN), a genome-scale metabolic model of an organism or community that the file does not name: 14 reactions and 11 genes.

1. glutamate racemase, EC 5.1.1.3
   L-Glutamate <-> D-Glutamate  (cytosol)
   Genes: MAHDIM_07305

2. UDP-N-acetylmuramoyl-L-alanine:D-glutamate ligase(ADP-forming), EC 6.3.2.9
   ATP + D-Glutamate + UDP-N-acetylmuramoyl-L-alanine -> Phosphate + H+ + ADP + UDP-N-acetylmuramoyl-L-alanyl-D-glutamate  (cytosol)
   Genes: MAHDIM_08665

3. UDP-N-acetylmuramoyl-L-alanyl-D-glutamate:(L)-meso-2,6-diaminoheptanedioate gamma-ligase (ADP-forming), EC 6.3.2.13
   ATP + meso-2,6-Diaminopimelate + UDP-N-acetylmuramoyl-L-alanyl-D-glutamate -> Phosphate + H+ + ADP + UDP-N-acetylmuramoyl-L-alanyl-D-gamma-glutamyl-meso-2-6-diaminopimelate  (cytosol)
   Genes: MAHDIM_10240

4. UDP-N-acetylmuramoyl-L-alanyl-D-glutamyl-meso-2,6-diaminoheptanedioate:D-alanyl-D-alanine ligase(ADP-forming), EC 6.3.2.10
   ATP + Ala-Ala + UDP-N-acetylmuramoyl-L-alanyl-D-gamma-glutamyl-meso-2-6-diaminopimelate -> Phosphate + H+ + ADP + UDP-N-acetylmuramoyl-L-alanyl-D-glutamyl-6-carboxy-L-lysyl-D-alanyl- D-alanine  (cytosol)
   Genes: MAHDIM_02360

5. UDP-N-acetylmuramoyl-L-alanyl-gamma-D-glutamyl-meso-2,6-diaminopimeloyl-D-alanyl-D-alanine:undecaprenyl-phosphate phospho-N-acetylmuramoyl-pentapeptide-transferase, EC 2.7.8.13
   UDP-N-acetylmuramoyl-L-alanyl-D-glutamyl-6-carboxy-L-lysyl-D-alanyl- D-alanine + Undecaprenylphosphate <-> UMP + Undecaprenyl-diphospho-N-acetylmuramoyl-L-alanyl-D-glutamyl-meso-2-6-diaminopimeloyl-D-alanyl-D-alanine  (cytosol)
   Genes: MAHDIM_05085

6. UDPMurAc(oyl-L-Ala-D-gamma-Glu-L-Lys-D-Ala-D-Ala):undecaprenyl-phosphate phospho-N-acetylmuramoyl-pentapeptide-transferase, EC 2.7.8.13
   Undecaprenylphosphate + UDPMurAc(oyl-L-Ala-D-gamma-Glu-L-Lys-D-Ala-D-Ala) <-> UMP + MurAc(oyl-L-Ala-D-gamma-Glu-L-Lys-D-Ala-D-Ala)-diphospho- undecaprenol  (cytosol)
   Genes: MAHDIM_05085

7. UDP-N-acetyl-D-glucosamine:N-acetyl-alpha-D-muramyl(oyl-L-Ala-gamma-D-Glu-L-Lys-D-Ala-D-Ala)-diphosphoundecaprenol 4-beta-N-acetylglucosaminlytransferase, EC 2.4.1.227
   UDP-N-acetylglucosamine + MurAc(oyl-L-Ala-D-gamma-Glu-L-Lys-D-Ala-D-Ala)-diphospho- undecaprenol <-> UDP + Undecaprenyl-diphospho-N-acetylmuramoyl-(N-acetylglucosamine)-L-alanyl-gamma-D-glutamyl-L-lysyl-D-alanyl-D-alanine  (cytosol)
   Genes: MAHDIM_08660

8. UDP-N-acetyl-D-glucosamine:undecaprenyl-diphospho-N-acetylmuramoyl-L-alanyl-gamma-D-glutamyl-meso-2,6-diaminopimeloyl-D-alanyl-D-alanine 4-beta-N-acetylglucosaminlytransferase, EC 2.4.1.227
   UDP-N-acetylglucosamine + Undecaprenyl-diphospho-N-acetylmuramoyl-L-alanyl-D-glutamyl-meso-2-6-diaminopimeloyl-D-alanyl-D-alanine <-> UDP + Undecaprenyl-diphospho-N-acetylmuramoyl--N-acetylglucosamine-L-ala-D-glu-meso-2-6-diaminopimeloyl-D-ala-D-ala  (cytosol)
   Genes: MAHDIM_08660

9. Phosphoenolpyruvate:UDP-N-acetyl-D-glucosamine 1-carboxyvinyl-transferase, EC 2.5.1.7
   Phosphoenolpyruvate + UDP-N-acetylglucosamine -> Phosphate + UDP-N-acetylglucosamine enolpyruvate  (cytosol)
   Genes: MAHDIM_02205 or MAHDIM_03020

10. UDP-N-acetylmuramate:NADP+ oxidoreductase, EC 1.3.1.98, 1.1.1.158
   H+ + NADH + UDP-N-acetylglucosamine enolpyruvate -> NAD + UDP-MurNAc  (cytosol)
   Genes: MAHDIM_06615

11. UDP-N-acetylmuramate:L-alanine ligase (ADP-forming), EC 6.3.2.8
   ATP + L-Alanine + UDP-MurNAc -> Phosphate + H+ + ADP + UDP-N-acetylmuramoyl-L-alanine  (cytosol)
   Genes: MAHDIM_11720

12. UDP-N-acetylmuramate:NADP+ oxidoreductase, EC 1.3.1.98, 1.1.1.158
   H+ + NADPH + UDP-N-acetylglucosamine enolpyruvate -> NADP + UDP-MurNAc  (cytosol)
   Genes: MAHDIM_06615

13. D-AlanineD-Alanine ligase (ADP-forming), EC 6.3.2.4
   ATP + 2 D-Alanine -> Phosphate + H+ + ADP + Ala-Ala  (cytosol)
   Genes: MAHDIM_02355

14. UDP-N-acetylmuramoyl-L-alanyl-D-glutamyl-L-lysine:alanyl-D-alanine ligase (ADP-forming), EC 6.3.2.10
   ATP + Ala-Ala + UDP-N-acetylmuramoyl-L-alanyl-D-glutamyl-L-lysine -> Phosphate + H+ + ADP + UDP-N-acetylmuramoyl-L-alanyl-D-glutamyl-L-lysyl-D-alanyl-D-alanine  (cytosol)
   Genes: MAHDIM_02360

Genes: MAHDIM_07305, MAHDIM_02205, MAHDIM_03020, MAHDIM_02355, MAHDIM_08665, MAHDIM_10240, MAHDIM_06615, MAHDIM_11720, MAHDIM_02360, MAHDIM_08660, MAHDIM_05085

Subsystem: PEPTIDOGLYCANSYN-PWY2